One subsystem of Recon4_OVCA (SysBioChalmers/EnzymeConstrained_humanModels), a genome-scale metabolic model of Homo sapiens: 19 reactions and 457 genes.

1. Carboxylesterase, EC 3.1.1.1, 3.1.1.84, 3.1.1.56
   cocaine + H2O => benzoate + ecgonine-methyl ester  (cytosol)
   Genes: CES3 or CES2 or CES1

2. HMR_8645, EC 3.1.1.84
   cocaine + H2O => benzoate + ecgonine-methyl ester  (endoplasmic reticulum)
   Genes: CES2

3. HMR_9474, EC 2.1.1.6
   hippurate + SAM => O-methylhippurate + SAH  (cytosol)
   Genes: COMT or LRRC51

4. HMR_9483, EC 3.4.21.59
   2 H2O + kinetensin => kinetensin 1-3 + kinetensin 4-8 + leucine  (extracellular)
   Genes: TPSD1 or TPSAB1 or TPSB2

5. HMR_9553, EC 1.14.11.4
   AKG + H+ + O2 + procollagen-L-lysine => CO2 + L-hydroxylysine + succinate  (cytosol)
   Genes: PLOD1 or PLOD3 or PLOD2

6. GTP:5-Hydroxy-L-Lysine O-Phosphotransferase, EC 2.7.1.81
   GTP + L-hydroxylysine <=> GDP + 5-Phosphonooxy-L-lysine  (cytosol)
   Genes: HYKK

7. 5-Phosphonooxy-L-Lysine Phospho-Lyase, EC 4.2.3.134
   H2O + 5-Phosphonooxy-L-lysine => 2-aminoadipate 6-semialdehyde + NH3 + Pi  (cytosol)
   Genes: PHYKPL

8. HMR_9556, EC 3.2.1.23
   H2O + lactose-6-phosphate => lactose + Pi  (extracellular)
   Genes: LCT or GLB1L or GLB1

9. HMR 9561
   H2O + retinyl palmitate => palmitate + retinol  (extracellular)
   Genes: CLPS

10. HMR_9571, EC 2.3.2.2
   gamma-glutamyl-beta-cyanoalanine + H2O => glutamate + L-3-cyanoalanine  (extracellular)
   Genes: GGT5 or GGT1 or GGTLC2 or GGT7 or ENSG00000133475 or GGT6

11. HMR_9572, EC 2.3.2.2
   glutamate + L-3-cyanoalanine => CO2 + gamma-glutamyl-3-aminopropiononitrile + H2O  (extracellular)
   Genes: GGT5 or GGT1 or GGTLC2 or GGT7 or ENSG00000133475 or GGT6

12. HMR_9488, EC 2.7.11.19
   2 [phosphorylase B] + 4 ATP => [phosphorylase A] + 4 ADP  (cytosol)
   Genes: PHKA2 or PHKA1 or PHKB or PHKG2 or PHKG1 or CALM1

13. HMR_9489, EC 3.1.3.17
   [phosphorylase A] + 4 H2O => 2 [phosphorylase B] + 4 Pi  (cytosol)

14. HMR_9493, EC 2.7.11.18
   m00190c + ATP => [myosin light chain]-phosphate + ADP  (cytosol)
   Genes: MYLK or MYLK2 or OBSL1 or MYLK3 or MYLK4

15. HMR_9494, EC 3.1.3.53
   [myosin light chain]-phosphate + H2O => m00190c + Pi  (cytosol)

16. HMR_9516, EC 3.1.3.43
   [pyruvate dehydrogenase (acetyl transferring)]-phosphate + H2O => [pyruvate dehydrogenase (acetyl transferring)] + Pi  (cytosol)
   Genes: PDP1 or PDP2

17. HMR_9517, EC 2.7.11.2
   [pyruvate dehydrogenase (acetyl transferring)] + ATP => [pyruvate dehydrogenase (acetyl transferring)]-phosphate + ADP  (cytosol)
   Genes: PDK4 or PDK2 or PDK3 or PDK1

18. HMR_9577, EC 2.7.11.1, 2.7.11.8, 2.7.11.9, 2.7.11.10, 2.7.11.11, 2.7.11.12, 2.7.11.13, 2.7.11.17, 2.7.11.21, 2.7.11.22, 2.7.11.24, 2.7.11.25, 2.7.11.30, 2.7.12.1, 2.7.12.2
   [protein] + ATP => ADP + phosphoprotein  (cytosol)
   Genes: CAMKK1 or PRKAR2B or MAP3K14 or MAP3K9 or CDKL3 or MARK4 or CDKL5 or CAMK1G or CDK11A or DYRK4 or MAP4K3 or MAP4K5 or CLK1 or PRKCH or VRK2 or MAP2K3 or DAPK2 or TRIO or MAPK9 or EIF2AK2 or CDK14 or CAMK2B or RIOK2 or CDK17 or WNK1 or HIPK2 or PKN2 or MAP2K4 or SLK or PRKCQ or CDK13 or PRKCZ or ROCK1 or MAST4 or MAPK6 or TESK2 or CSNK2A2 or CAMK2A or MAP4K4 or RPS6KA2 or MYO3B or PRKACA or RPS6KA6 or SPEG or MARK2 or STK10 or MAP3K13 or NUAK1 or MARK3 or MAP2K7 or PAK3 or ARAF or MKNK1 or MOK or STK17B or ULK2 or MAP3K4 or MAST2 or EIF2AK1 or NLK or AURKA or MAPKAPK5 or IRAK3 or MAP3K20 or TRPM7 or MAP3K1 or MYO3A or SRPK1 or CDC7 or MAST3 or MKNK2 or MAPK1 or CDKL1 or VRK1 or RPS6KA5 or SGK2 or STK4 or CSNK2A1 or PAK5 or RIOK3 or PIM2 or CDK16 or STK24 or MAPK3 or SGK3 or RIPK2 or IKBKB or STK3 or MAP4K1 or DMPK or VRK3 or AURKC or DYRK1B or AKT2 or PRKD2 or MAST1 or CDK6 or PRKAG2 or LIMK1 or TGFBR1 or TESK1 or MAPK8 or BMPR1A or MAP3K8 or RPS6KB1 or PRKAR1A or MAP2K6 or MAPK10 or HIPK3 or CAMKK2 or MAK or MAPK14 or STK38 or CILK1 or PRP4K or TTK or CERT1 or CLK4 or CSNK1A1 or PRKAR2A or NEK11 or MAPKAPK3 or ACVR2B or NEK4 or ACVR1 or STK16 or PASK or STK25 or PRKD3 or AAK1 or MARK1 or AKT3 or CDK18 or NEK2 or RPS6KA1 or STK11 or SGK1 or NEK6 or NEK9 or MASTL or ACVR2A or CIT or PKN1 or CDK2 or ACVR1C or RIOK1 or GTF2F1 or STK35 or WNK4 or PRKCG or MAP2K2 or DYRK2 or PKMYT1 or EIF2AK4 or RIPK3 or PRKCSH or STK33 or PAK4 or MAP3K10 or PNCK or LATS1 or PRKAB2 or RAF1 or PRKAA1 or CDK8 or DSTYK or DCLK1 or CSNK1G2 or CDK7 or IRAK2 or CAMK1 or ROCK2 or ERN2 or STK26 or TAOK3 or SRPK2 or MAP3K7 or AMHR2 or CDK4 or ACVR1B or NEK3 or RPS6KC1 or CDK9 or PRPF4 or PIM1 or RIPK1 or NEK1 or MAP2K5 or ENSG00000137843 or CDK15 or PRKG2 or BMPR1B or BMP2K or CDKL2 or ACVRL1 or MAP3K12 or TSSK4 or ULK3 or PDPK1 or MINK1 or CSNK1D or MAPK4 or HUNK or AKT1 or PLK4 or MAP3K6 or PRKACB or DYRK3 or MAP3K21 or CDC42BPA or CAMK2D or PLK2 or MYLK4 or TLK2 or CASK or TAF1 or CAMK2G or PAK1 or ATM or CHEK1 or TAOK2 or LATS2 or CSNK1G3 or NEK7 or UHMK1 or CAMK4 or STK32B or PRKCA or LRRK1 or TNIK or CDK19 or TTN or CDK20 or MAPK13 or BUB1B or SMG1 or DYRK1A or BRAF or PINK1 or PSKH1 or KALRN or PKN3 or BRSK1 or TAOK1 or SIK3 or NEK8 or RPS6KA4 or PRKAA2 or TSSK3 or MAPKAPK2 or HIPK1 or STK36 or TGFBR2 or NUAK2 or PRKCI or SNRK or PRKCD or STK17A or CDK5 or FASTK or PRKACG or WNK2 or MELK or STK32C or ILK or WEE1 or MAPK7 or PRKCB or PLK1 or CDK12 or DAPK3 or ULK4 or MAP4K2 or PBK or MLKL or MAP2K1 or CSNK1G1 or STK32A or BUB1 or MAP3K2 or SIK2 or CDK1 or DCLK2 or PRKCE or CDC42BPG or EIF2AK3 or TP53RK or MOS or OXSR1 or MAP3K11 or PLK3 or BRSK2 or ATR or RPS6KB2 or CLK2 or ULK1 or RPS6KA3 or TSSK6 or ERN1 or GAK or AURKB or CLK3 or CSNK1A1L or PAK2 or MAP3K15 or MAPK15 or LMTK1 or LIMK2 or CAMK1D or RIPK4 or TBK1 or CHEK2 or PRKX or IRAK1 or PRKD1 or SRPK3 or CDK10 or MAPK11 or BCR or MAPK12 or PRKAR1B or SBK1 or LRRK2 or STK31 or PIK3R4 or WNK3 or DAPK1 or NEK5 or MAP3K5 or IRAK4 or PIM3 or TLK1 or STK39 or CDC42BPB or MAP3K3 or BMPR2 or WHR1 or CSNK2B or CDKL4 or STK38L or CHUK or CSNK1E or WEE2 or CDK11B or CDK3 or PRKDC

19. HMR_9578, EC 3.1.3.16
   H2O + phosphoprotein => [protein] + Pi  (cytosol)
   Genes: PPP5C or PHLPP2 or CTDP1 or PPP2R3A or PPP2R2C or DUSP13B or DUSP12 or PHLPP1 or SSH1 or PPM1F or CDKN3 or PPM1A or PPP2CB or PPP2R1A or PPP3CB or DUSP3 or PTPMT1 or DUSP16 or EPM2A or DUSP22 or PPP2CA or PPM1G or PPP6C or PPP1R3C or DUSP1 or DUSP4 or PPP3CC or RPAP2 or STYXL1 or DUSP9 or PPP1R1B or ILKAP or DUSP26 or PPP1R1A or PPP2R1B or PPM1B or DUSP5 or PPP3CA or DUSP6 or SSH2 or DUSP10 or DUSP11 or CTDSP1 or CTDSPL or DUSP15 or PPP4C or PPP2R2B or DUSP2 or DUSP23 or SSU72 or DUSP19 or PPM1K or DUSP7 or PPM1M or UBLCP1 or DUSP18 or ENSG00000167393 or PPM1D or PPP1CA or SSH3 or PPM1E or CTDSP2 or PPP1R2 or DUSP8 or PPP1CC or DUSP28 or DUSP21 or STYXL2 or PPP1CB or PPP3R1 or PPP2R2A or PGAM5

Subsystem: Isolated